One subsystem of Path2Models BMID000000140928, a genome-scale metabolic model of Prochlorococcus marinus (strain NATL2A): 2 reactions and 2 genes.
The model assigns no subsystems; reactions are grouped by the KEGG pathway of their KEGG reaction, so a group may be only a fragment of its pathway. Arrows are two-way because the pipeline did not curate directions.

- H2O + aldehyde + NAD(+) <-> 2 H(+) + NADH(2-) + fatty acid anion in the intracellular. Aldehyde:NAD+ oxidoreductase (EC 1.2.1.3, 1.2.1.5), encoded by PMN2A_1709. KEGG R00538, R00631.
- diphosphate(3-) + AMP + palmitoyl-CoA <-> palmitate + CoA + ATP in the intracellular. Palmitate:CoA ligase (AMP-forming) (EC 6.2.1.12, 6.2.1.3), encoded by PMN2A_1737. KEGG R01280.

Subsystem: Fatty acid degradation